De Novo Triacylglycerol Biosynthesis TG(20:3(5Z,8Z,11Z)/20:4(5Z,8Z,11Z,14Z)/22:2(13Z,16Z)) (SMP0076623, PW077639)

Organism: Bos taurus
Category: Metabolic

Summary:
A triglyceride (TG, triacylglycerol, TAG, or triacylglyceride) is an ester derived from glycerol and three fatty acids. Triglycerides are the main constituents of body fat in humans and other animals, as well as vegetable fat. They are also present in the blood to enable the bidirectional transference of adipose fat and blood glucose from the liver, and are a major component of human skin oils (Wikipedia). De novo biosynthesis of triglycerides is also known as the phosphatidic acid pathway, and it is mainly associated with the liver and adipose tissue. All membrane-localized enzymes are coloured dark green in the image. First, dihydroxyacetone phosphate (or glycerone phosphate) from glycolysis is used by the cytosolic enzyme glycerol-3-phosphate dehydrogenase [NAD(+)] to synthesize sn-glycerol 3-phosphate. Second, the mitochondrial outer membrane enzyme glycerol-3-phosphate acyltransferase esterifies an acyl-group to the sn-1 position of sn-glycerol 3-phosphate to form 1-acyl-sn-glycerol 3-phosphate (lysophosphatidic acid or LPA). The next three steps are localized to the endoplasmic reticulum membrane. The enzyme 1-acyl-sn-glycerol-3-phosphate acyltransferase converts LPA into phosphatidic acid (1,2-diacyl-sn-glycerol 3-phosphate) by esterifying an acyl-group to the sn-2 position of the glycerol backbone. Next, magnesium-dependent phosphatidate phosphatase catalyzes the conversion of phosphatidic acid into diacylglycerol. Last, the enzyme diacylglycerol O-acyltransferase synthesizes triacylglycerol from diacylglycerol and a fatty acyl-CoA.

Steps:
1. NADH + Dihydroxyacetone phosphate + Hydrogen Ion => NAD + Glycerol 3-phosphate; catalyst: Glycerol-3-phosphate dehydrogenase [NAD(+)], cytoplasmic (GPD1)
2. Meadoyl-CoA + Glycerol 3-phosphate => Coenzyme A + LPA(20:3(5Z,8Z,11Z)/0:0); catalyst: Dihydroxyacetone phosphate acyltransferase (GNPAT)
3. Transport: LPA(20:3(5Z,8Z,11Z)/0:0) [Mitochondrial Outer Membrane] => LPA(20:3(5Z,8Z,11Z)/0:0) [Endoplasmic Reticulum Membrane]
4. Arachidonyl-CoA + LPA(20:3(5Z,8Z,11Z)/0:0) => Coenzyme A + PA(20:3(5Z,8Z,11Z)/20:4(5Z,8Z,11Z,14Z)); catalyst: 1-acyl-sn-glycerol-3-phosphate acyltransferase alpha (AGPAT1)
5. PA(20:3(5Z,8Z,11Z)/20:4(5Z,8Z,11Z,14Z)) + Water => DG(20:3(5Z,8Z,11Z)/20:4(5Z,8Z,11Z,14Z)/0:0) + Phosphate; catalyst: Lipin 1 (LPIN1)
6. DG(20:3(5Z,8Z,11Z)/20:4(5Z,8Z,11Z,14Z)/0:0) + Docosadienoyl-CoA => Coenzyme A + TG(20:3(5Z,8Z,11Z)/20:4(5Z,8Z,11Z,14Z)/22:2(13Z,16Z)); catalyst: Diacylglycerol O-acyltransferase 1 (DGAT1)

Linked pathways:
Glycolysis via Dihydroxyacetone phosphate

Proteins:
Glycerol-3-phosphate dehydrogenase [NAD(+)], cytoplasmic (GPD1, Q5EA88); Dihydroxyacetone phosphate acyltransferase (GNPAT, A4IF87); Lipin 1 (LPIN1, E1BPE8); Diacylglycerol O-acyltransferase 1 (DGAT1, Q8MK44); 1-acyl-sn-glycerol-3-phosphate acyltransferase alpha (AGPAT1, Q95JH2)

Metabolites:
Arachidonyl-CoA; Coenzyme A; DG(20:3(5Z,8Z,11Z)/20:4(5Z,8Z,11Z,14Z)/0:0); Dihydroxyacetone phosphate; Docosadienoyl-CoA; Glycerol 3-phosphate; Hydrogen Ion; LPA(20:3(5Z,8Z,11Z)/0:0); Meadoyl-CoA; NAD; NADH; PA(20:3(5Z,8Z,11Z)/20:4(5Z,8Z,11Z,14Z)); Phosphate; TG(20:3(5Z,8Z,11Z)/20:4(5Z,8Z,11Z,14Z)/22:2(13Z,16Z)); Water